# Glyoxylate and dicarboxylate metabolism - Pyrococcus sp. NA2
KEGG pathway pyn00630
Organism: Pyrococcus sp. NA2 (Prokaryotes > Archaea > Methanobacteriota > Pyrococcus)
Genes are placed on KEGG's reference pathway by orthology. The organism may not use every step.
Class: Metabolism > Carbohydrate metabolism

## Propanoyl-CoA metabolism, propanoyl-CoA => succinyl-CoA (module M00741, partly present)
(1) Propanoyl-CoA => (S)-Methylmalonyl-CoA. Reaction R01859. No gene is listed for this step.
(2) (S)-Methylmalonyl-CoA => (R)-Methylmalonyl-CoA. (R)-Methylmalonyl-CoA <=> (S)-Methylmalonyl-CoA (R02765, EC 5.1.99.1). Catalysed by methylmalonyl-CoA/ethylmalonyl-CoA epimerase: PNA2_0788.
(3) (R)-Methylmalonyl-CoA <=> Succinyl-CoA (R00833, EC 5.4.99.2). Catalysed by methylmalonyl-CoA mutase, N-terminal domain: PNA2_1880; methylmalonyl-CoA mutase, C-terminal domain: PNA2_0790.

## Further reactions
Acetyl-CoA => Acetoacetyl-CoA. 2 Acetyl-CoA <=> CoA + Acetoacetyl-CoA (R00238, EC 2.3.1.9). Catalysed by acetyl-CoA C-acetyltransferase: PNA2_1290.
(2S)-Ethylmalonyl-CoA <=> (2R)-Ethylmalonyl-CoA (R09979, EC 5.1.99.1). Catalysed by methylmalonyl-CoA/ethylmalonyl-CoA epimerase: PNA2_0788.
D-Ribulose 1,5-bisphosphate => 2-Phosphoglycolate + 3-Phospho-D-glycerate. D-Ribulose 1,5-bisphosphate + Oxygen <=> 3-Phospho-D-glycerate + 2-Phosphoglycolate (R03140, EC 4.1.1.39). Catalysed by ribulose-bisphosphate carboxylase large chain: PNA2_1620.
2-Phosphoglycolate => Glycolate. 2-Phosphoglycolate + H2O <=> Glycolate + Orthophosphate (R01334, EC 3.1.3.18). Catalysed by phosphoglycolate phosphatase: PNA2_0012.
Glycine => L-Serine. 5,10-Methylenetetrahydrofolate + Glycine + H2O <=> Tetrahydrofolate + L-Serine (R00945, EC 2.1.2.1). Catalysed by glycine hydroxymethyltransferase: PNA2_0242.
Hydroxypyruvate => D-Glycerate. D-Glycerate + NAD+ <=> Hydroxypyruvate + NADH + H+ (R01388, EC 1.1.1.26). Catalysed by glyoxylate reductase: PNA2_1212, PNA2_1149.
Glycine => Ammonia. Glycine + Tetrahydrofolate + NAD+ <=> 5,10-Methylenetetrahydrofolate + Ammonia + CO2 + NADH + H+ (R01221, EC 1.4.1.27). Catalysed by glycine cleavage system P protein (glycine dehydrogenase) subunit 1: PNA2_0819; glycine cleavage system P protein (glycine dehydrogenase) subunit 2: PNA2_0820; glycine cleavage system T protein (aminomethyltransferase): PNA2_1772; glycine cleavage system H protein: PNA2_1896.
Acetyl-CoA + Oxaloacetate <=> Citrate. Citrate + CoA <=> Acetyl-CoA + H2O + Oxaloacetate (R00351, EC 2.3.3.1, 2.3.3.5). Catalysed by citrate synthase: PNA2_1609.
Citrate <=> cis-Aconitate. Citrate <=> cis-Aconitate + H2O (R01325, EC 4.2.1.3). Catalysed by aconitate hydratase: PNA2_1607.
cis-Aconitate <=> Isocitrate. Isocitrate <=> cis-Aconitate + H2O (R01900, EC 4.2.1.3). Catalysed by aconitate hydratase: PNA2_1607.
Glycolate <=> Glyoxylate. Glycolate + NAD+ <=> Glyoxylate + NADH + H+ (R00717, EC 1.1.1.26). Catalysed by glyoxylate reductase: PNA2_1212, PNA2_1149.
L-Glutamate => L-Glutamine. ATP + L-Glutamate + Ammonia <=> ADP + Orthophosphate + L-Glutamine (R00253, EC 6.3.1.2). Catalysed by glutamine synthetase: PNA2_0970.
D-Glycerate => 2-Phospho-D-glycerate. D-Glycerate + ATP <=> 2-Phospho-D-glycerate + ADP (R08572, EC 2.7.1.165). Catalysed by glycerate 2-kinase: PNA2_1140.

## Modules complete in this genome
Pentose bisphosphate pathway (nucleoside degradation), archaea, nucleoside/NMP => 3-PGA/glycerone phosphate (M00968)
